Model Exported from COBRA Toolbox (aitorres2/Analysis-of-Metabolic-Interactions-in-a-Synthetic-Consortium-Including-Butyrogenic-Gut-Microbes): pep-dependent transporter
Organism: Lacticaseibacillus paracasei
3 reactions and 9 genes.

- Cellobiose [extracellular space] + 2 H+ [cytosol] + Phosphoenolpyruvate [cytosol] => Cellobiose 6 phosphate C12H21O14P [cytosol] + Pyruvate [cytosol]. CELLBpts_2, encoded by gnl_extdb_pgaptmp_002395 or (gnl_extdb_pgaptmp_000691 and gnl_extdb_pgaptmp_000692) or (gnl_extdb_pgaptmp_000132 and gnl_extdb_pgaptmp_002263 and gnl_extdb_pgaptmp_002395).
- Diacetylchitobiose [extracellular space] + Phosphoenolpyruvate [cytosol] => Diacetylchitobiose-6-phosphate [cytosol] + Pyruvate [cytosol]. DACHpts, encoded by gnl_extdb_pgaptmp_000460 and gnl_extdb_pgaptmp_000461 and gnl_extdb_pgaptmp_000462.
- Phosphoenolpyruvate [cytosol] + Tagatose [extracellular space] => Pyruvate [cytosol] + D-Tagatose 6-phosphate [cytosol]. TGTpts, encoded by gnl_extdb_pgaptmp_002873.

Genes: gnl_extdb_pgaptmp_002395, gnl_extdb_pgaptmp_000691, gnl_extdb_pgaptmp_000692, gnl_extdb_pgaptmp_000132, gnl_extdb_pgaptmp_002263, gnl_extdb_pgaptmp_000460, gnl_extdb_pgaptmp_000461, gnl_extdb_pgaptmp_000462, gnl_extdb_pgaptmp_002873